Path2Models BMID000000142408: Retinol metabolism
Organism: Staphylococcus aureus (strain JKD6159)
2 reactions and 1 gene.
The model assigns no subsystems; reactions are grouped by the KEGG pathway of their KEGG reaction, so a group may be only a fragment of its pathway. Arrows are two-way because the pipeline did not curate directions.

- H(+) + NADH(2-) + retinal ⇌ all-trans-retinol + NAD(+) in the intracellular. retinol:NAD+ oxidoreductase (EC 1.1.1.1, 1.1.1.105), encoded by SAA6159_00562.
- H(+) + retinal + NADPH ⇌ all-trans-retinol + NADP(+) in the intracellular. retinol: NADP+ oxidoreductase (EC 1.1.1.-, 1.1.1.105, 1.1.1.300), encoded by SAA6159_00562.